ecModel_batch (SysBioChalmers/EnzymeConstrained_humanModels): Folate metabolism
Organism: Homo sapiens
116 reactions and 20 genes.

1. (arm) (arm_HMR_4656)
   folate + NADPH => pmet_HMR_4656  (mitochondria)
   Genes: DHFR2 or DHFR

2. (No1) (HMR_4656No1)
   5.4466e-06 prot_Q86XF0 [extracellular] + pmet_HMR_4656 [mitochondria] => dihydrofolate [mitochondria] + NADP+ [mitochondria]
   Genes: DHFR2

3. (arm) (arm_HMR_4335)
   dihydrofolate + H+ + NADPH => pmet_HMR_4335  (mitochondria)
   Genes: DHFR2 or DHFR

4. (No1) (HMR_4335No1)
   5.4466e-06 prot_Q86XF0 [extracellular] + pmet_HMR_4335 [mitochondria] => NADP+ [mitochondria] + THF [mitochondria]
   Genes: DHFR2

5. (arm) (arm_HMR_4340)
   ATP + formate + THF => pmet_HMR_4340  (mitochondria)
   Genes: MTHFD2 or MTHFD1L or MTHFD2L

6. (No1) (HMR_4340No1)
   pmet_HMR_4340 [mitochondria] + 2.073e-06 prot_P13995 [extracellular] => 10-formyl-THF [mitochondria] + ADP [mitochondria] + Pi [mitochondria]
   Genes: MTHFD2

7. (arm) (arm_HMR_4505)
   10-formyl-THF + H+ => pmet_HMR_4505  (mitochondria)
   Genes: MTHFD2 or MTHFD1L or MTHFD2L

8. (No1) (HMR_4505No1)
   2.073e-06 prot_P13995 [extracellular] + pmet_HMR_4505 [mitochondria] => 5,10-methenyl-THF [mitochondria] + H2O [mitochondria]
   Genes: MTHFD2

9. (arm) (arm_HMR_4440)
   5,10-methenyl-THF + NADH => pmet_HMR_4440  (mitochondria)
   Genes: MTHFD2 or PRPF31 or MTHFD2L

10. (No1) (HMR_4440No1)
   2.073e-06 prot_P13995 [extracellular] + pmet_HMR_4440 [mitochondria] => 5,10-methylene-THF [mitochondria] + NAD+ [mitochondria]
   Genes: MTHFD2

11. (reversible) (arm) (arm_HMR_4440_REV)
   5,10-methylene-THF + NAD+ => pmet_HMR_4440_REV  (mitochondria)
   Genes: MTHFD2 or PRPF31 or MTHFD2L

12. (reversible) (No1) (HMR_4440_REVNo1)
   2.073e-06 prot_P13995 [extracellular] + pmet_HMR_4440_REV [mitochondria] => 5,10-methenyl-THF [mitochondria] + NADH [mitochondria]
   Genes: MTHFD2

13. (arm) (arm_HMR_4444)
   5,10-methenyl-THF + NADPH => pmet_HMR_4444  (mitochondria)
   Genes: MTHFD2 or MTHFD1 or MTHFD1L

14. (No1) (HMR_4444No1)
   2.073e-06 prot_P13995 [extracellular] + pmet_HMR_4444 [mitochondria] => 5,10-methylene-THF [mitochondria] + NADP+ [mitochondria]
   Genes: MTHFD2

15. (reversible) (arm) (arm_HMR_4444_REV)
   5,10-methylene-THF + NADP+ => pmet_HMR_4444_REV  (mitochondria)
   Genes: MTHFD2 or MTHFD1 or MTHFD1L

16. (reversible) (No1) (HMR_4444_REVNo1)
   2.073e-06 prot_P13995 [extracellular] + pmet_HMR_4444_REV [mitochondria] => 5,10-methenyl-THF [mitochondria] + NADPH [mitochondria]
   Genes: MTHFD2

17. (No1) (HMR_4665No1)
   5,10-methenyl-THF [mitochondria] + H2O [mitochondria] + 3.0899e-07 prot_P09622 [extracellular] + 3.0899e-07 prot_P23378 [extracellular] + 3.0899e-07 prot_P23434 [extracellular] + 3.0899e-07 prot_P48728 [extracellular] => 5-formyl-THF [mitochondria] + H+ [mitochondria]
   Genes: DLD and GCSH and AMT and GLDC

18. (No1) (HMR_4666No1)
   5-formyl-THF [mitochondria] + ATP [mitochondria] + 0.00027778 prot_P49914 [extracellular] => 5,10-methenyl-THF [mitochondria] + ADP [mitochondria] + Pi [mitochondria]
   Genes: MTHFS

19. (reversible) (arm) (arm_HMR_4505_REV)
   5,10-methenyl-THF + H2O => pmet_HMR_4505_REV  (mitochondria)
   Genes: MTHFD2 or MTHFD1L or MTHFD2L

20. (reversible) (No1) (HMR_4505_REVNo1)
   2.073e-06 prot_P13995 [extracellular] + pmet_HMR_4505_REV [mitochondria] => 10-formyl-THF [mitochondria] + H+ [mitochondria]
   Genes: MTHFD2

21. (No1) (HMR_7909No1)
   10-formyl-THF [mitochondria] + 4 ATP [mitochondria] + 4 glutamate [mitochondria] + 0.00023742 prot_Q05932 [extracellular] => 10-formyl-THF-glu(5) [mitochondria] + 4 ADP [mitochondria] + 4 H+ [mitochondria] + 4 Pi [mitochondria]
   Genes: FPGS

22. (No1) (HMR_7911No1)
   10-formyl-THF-glu(5) [mitochondria] + ATP [mitochondria] + glutamate [mitochondria] + 0.00023742 prot_Q05932 [extracellular] => 10-formyl-THF-glu(6) [mitochondria] + ADP [mitochondria] + H+ [mitochondria] + Pi [mitochondria]
   Genes: FPGS

23. (No1) (HMR_7913No1)
   10-formyl-THF-glu(6) [mitochondria] + ATP [mitochondria] + glutamate [mitochondria] + 0.00023742 prot_Q05932 [extracellular] => 10-formyl-THF-glu(7) [mitochondria] + ADP [mitochondria] + H+ [mitochondria] + Pi [mitochondria]
   Genes: FPGS

24. (reversible) (No2) (HMR_4505_REVNo2)
   1.7361e-05 prot_Q6UB35 [extracellular] + pmet_HMR_4505_REV [mitochondria] => 10-formyl-THF [mitochondria] + H+ [mitochondria]
   Genes: MTHFD1L

25. (reversible) (No3) (HMR_4505_REVNo3)
   2.073e-06 prot_Q9H903 [extracellular] + pmet_HMR_4505_REV [mitochondria] => 10-formyl-THF [mitochondria] + H+ [mitochondria]
   Genes: MTHFD2L

26. (reversible) (No2) (HMR_4444_REVNo2)
   2.7778e-05 prot_P11586 [extracellular] + pmet_HMR_4444_REV [mitochondria] => 5,10-methenyl-THF [mitochondria] + NADPH [mitochondria]
   Genes: MTHFD1

27. (reversible) (No3) (HMR_4444_REVNo3)
   1.7361e-05 prot_Q6UB35 [extracellular] + pmet_HMR_4444_REV [mitochondria] => 5,10-methenyl-THF [mitochondria] + NADPH [mitochondria]
   Genes: MTHFD1L

28. (No2) (HMR_4444No2)
   2.073e-06 prot_P11586 [extracellular] + pmet_HMR_4444 [mitochondria] => 5,10-methylene-THF [mitochondria] + NADP+ [mitochondria]
   Genes: MTHFD1

29. (No3) (HMR_4444No3)
   1.7361e-05 prot_Q6UB35 [extracellular] + pmet_HMR_4444 [mitochondria] => 5,10-methylene-THF [mitochondria] + NADP+ [mitochondria]
   Genes: MTHFD1L

30. (reversible) (No2) (HMR_4440_REVNo2)
   2.073e-06 prot_Q8WWY3 [extracellular] + pmet_HMR_4440_REV [mitochondria] => 5,10-methenyl-THF [mitochondria] + NADH [mitochondria]
   Genes: PRPF31

31. (reversible) (No3) (HMR_4440_REVNo3)
   2.073e-06 prot_Q9H903 [extracellular] + pmet_HMR_4440_REV [mitochondria] => 5,10-methenyl-THF [mitochondria] + NADH [mitochondria]
   Genes: MTHFD2L

32. (No2) (HMR_4440No2)
   pmet_HMR_4440 [mitochondria] + 2.073e-06 prot_Q8WWY3 [extracellular] => 5,10-methylene-THF [mitochondria] + NAD+ [mitochondria]
   Genes: PRPF31

33. (No3) (HMR_4440No3)
   2.073e-06 prot_Q9H903 [extracellular] + pmet_HMR_4440 [mitochondria] => 5,10-methylene-THF [mitochondria] + NAD+ [mitochondria]
   Genes: MTHFD2L

34. (No2) (HMR_4505No2)
   1.7361e-05 prot_Q6UB35 [extracellular] + pmet_HMR_4505 [mitochondria] => 5,10-methenyl-THF [mitochondria] + H2O [mitochondria]
   Genes: MTHFD1L

35. (No3) (HMR_4505No3)
   2.073e-06 prot_Q9H903 [extracellular] + pmet_HMR_4505 [mitochondria] => 5,10-methenyl-THF [mitochondria] + H2O [mitochondria]
   Genes: MTHFD2L

36. (No2) (HMR_4340No2)
   pmet_HMR_4340 [mitochondria] + 4.5687e-05 prot_Q6UB35 [extracellular] => 10-formyl-THF [mitochondria] + ADP [mitochondria] + Pi [mitochondria]
   Genes: MTHFD1L

37. (No3) (HMR_4340No3)
   pmet_HMR_4340 [mitochondria] + 2.073e-06 prot_Q9H903 [extracellular] => 10-formyl-THF [mitochondria] + ADP [mitochondria] + Pi [mitochondria]
   Genes: MTHFD2L

38. (No1) (HMR_8115No1)
   4 ATP [mitochondria] + 4 glutamate [mitochondria] + THF [mitochondria] + 0.00023742 prot_Q05932 [extracellular] => 4 ADP [mitochondria] + 4 H+ [mitochondria] + pentaglutamyl-folate(THF) [mitochondria] + 4 Pi [mitochondria]
   Genes: FPGS

39. (No1) (HMR_8116No1)
   ATP [mitochondria] + glutamate [mitochondria] + pentaglutamyl-folate(THF) [mitochondria] + 0.00023742 prot_Q05932 [extracellular] => ADP [mitochondria] + H+ [mitochondria] + hexaglutamyl-folate(THF) [mitochondria] + Pi [mitochondria]
   Genes: FPGS

40. (No1) (HMR_8117No1)
   ATP [mitochondria] + glutamate [mitochondria] + hexaglutamyl-folate(THF) [mitochondria] + 0.00023742 prot_Q05932 [extracellular] => ADP [mitochondria] + H+ [mitochondria] + heptaglutamyl-folate(THF) [mitochondria] + Pi [mitochondria]
   Genes: FPGS

41. (reversible) (arm) (arm_HMR_4335_REV)
   NADP+ + THF => pmet_HMR_4335_REV  (mitochondria)
   Genes: DHFR2 or DHFR

42. (reversible) (No1) (HMR_4335_REVNo1)
   5.4466e-06 prot_Q86XF0 [extracellular] + pmet_HMR_4335_REV [mitochondria] => dihydrofolate [mitochondria] + H+ [mitochondria] + NADPH [mitochondria]
   Genes: DHFR2

43. (No1) (HMR_8112No1)
   4 ATP [mitochondria] + dihydrofolate [mitochondria] + 4 glutamate [mitochondria] + 0.00023742 prot_Q05932 [extracellular] => 4 ADP [mitochondria] + 4 H+ [mitochondria] + pentaglutamyl-folate(DHF) [mitochondria] + 4 Pi [mitochondria]
   Genes: FPGS

44. (No1) (HMR_8113No1)
   ATP [mitochondria] + glutamate [mitochondria] + pentaglutamyl-folate(DHF) [mitochondria] + 0.00023742 prot_Q05932 [extracellular] => ADP [mitochondria] + H+ [mitochondria] + hexaglutamyl-folate(DHF) [mitochondria] + Pi [mitochondria]
   Genes: FPGS

45. (No1) (HMR_8114No1)
   ATP [mitochondria] + glutamate [mitochondria] + hexaglutamyl-folate(DHF) [mitochondria] + 0.00023742 prot_Q05932 [extracellular] => ADP [mitochondria] + H+ [mitochondria] + heptaglutamyl-folate(DHF) [mitochondria] + Pi [mitochondria]
   Genes: FPGS

46. (reversible) (No2) (HMR_4335_REVNo2)
   5.4466e-06 prot_P00374 [extracellular] + pmet_HMR_4335_REV [mitochondria] => dihydrofolate [mitochondria] + H+ [mitochondria] + NADPH [mitochondria]
   Genes: DHFR

47. (No2) (HMR_4335No2)
   5.4466e-06 prot_P00374 [extracellular] + pmet_HMR_4335 [mitochondria] => NADP+ [mitochondria] + THF [mitochondria]
   Genes: DHFR

48. (No2) (HMR_4656No2)
   5.4466e-06 prot_P00374 [extracellular] + pmet_HMR_4656 [mitochondria] => dihydrofolate [mitochondria] + NADP+ [mitochondria]
   Genes: DHFR

49. (No1) (HMR_7145No1)
   GTP [cytosol] + H2O [cytosol] + 0.39683 prot_Q9NZB8 [extracellular] => cPMP [cytosol] + PPi [cytosol]
   Genes: MOCS1

50. (No1) (HMR_7146No1)
   cPMP [cytosol] + 2 PAPS [cytosol] + 1.213e-06 prot_O96007 [extracellular] => molybdopterin [cytosol] + 2 PAP [cytosol]
   Genes: MOCS2

51. (No1) (HMR_7147No1)
   ATP [cytosol] + H+ [cytosol] + molybdopterin [cytosol] + 0.23148 prot_Q9NQX3 [extracellular] => adenylated molybdopterin [cytosol] + PPi [cytosol]
   Genes: GPHN

52. (No1) (HMR_7922No1)
   10-formyl-THF-glu(7) + H2O + 5.763e-06 prot_Q92820 => 10-formyl-THF-glu(6) + glutamate  (extracellular)
   Genes: GGH

53. (No1) (HMR_7921No1)
   10-formyl-THF-glu(6) + H2O + 5.763e-06 prot_Q92820 => 10-formyl-THF-glu(5) + glutamate  (extracellular)
   Genes: GGH

54. (No1) (HMR_7920No1)
   10-formyl-THF-glu(5) + 4 H2O + 5.763e-06 prot_Q92820 => 10-formyl-THF + 4 glutamate  (extracellular)
   Genes: GGH

55. (No1) (HMR_7925No1)
   10-formyl-THF-glu(7) [lysosome] + H2O [lysosome] + 5.763e-06 prot_Q92820 [extracellular] => 10-formyl-THF-glu(6) [lysosome] + glutamate [lysosome]
   Genes: GGH

56. (No1) (HMR_7919No1)
   10-formyl-THF-glu(6) [lysosome] + H2O [lysosome] + 5.763e-06 prot_Q92820 [extracellular] => 10-formyl-THF-glu(5) [lysosome] + glutamate [lysosome]
   Genes: GGH

57. (No1) (HMR_7916No1)
   10-formyl-THF-glu(5) [lysosome] + 4 H2O [lysosome] + 5.763e-06 prot_Q92820 [extracellular] => 10-formyl-THF [lysosome] + 4 glutamate [lysosome]
   Genes: GGH

58. (No1) (HMR_8139No1)
   H2O + heptaglutamyl-folate(DHF) + 5.763e-06 prot_Q92820 => glutamate + hexaglutamyl-folate(DHF)  (extracellular)
   Genes: GGH

59. (No1) (HMR_8135No1)
   H2O + hexaglutamyl-folate(DHF) + 5.763e-06 prot_Q92820 => glutamate + pentaglutamyl-folate(DHF)  (extracellular)
   Genes: GGH

60. (No1) (HMR_8129No1)
   4 H2O + pentaglutamyl-folate(DHF) + 5.763e-06 prot_Q92820 => dihydrofolate + 4 glutamate  (extracellular)
   Genes: GGH

61. (No1) (HMR_8140No1)
   H2O [lysosome] + heptaglutamyl-folate(DHF) [lysosome] + 5.763e-06 prot_Q92820 [extracellular] => glutamate [lysosome] + hexaglutamyl-folate(DHF) [lysosome]
   Genes: GGH

62. (No1) (HMR_8136No1)
   H2O [lysosome] + hexaglutamyl-folate(DHF) [lysosome] + 5.763e-06 prot_Q92820 [extracellular] => glutamate [lysosome] + pentaglutamyl-folate(DHF) [lysosome]
   Genes: GGH

63. (No1) (HMR_8130No1)
   4 H2O [lysosome] + pentaglutamyl-folate(DHF) [lysosome] + 5.763e-06 prot_Q92820 [extracellular] => dihydrofolate [lysosome] + 4 glutamate [lysosome]
   Genes: GGH

64. (No1) (HMR_8141No1)
   H2O + heptaglutamyl-folate(THF) + 5.763e-06 prot_Q92820 => glutamate + hexaglutamyl-folate(THF)  (extracellular)
   Genes: GGH

65. (No1) (HMR_8137No1)
   H2O + hexaglutamyl-folate(THF) + 5.763e-06 prot_Q92820 => glutamate + pentaglutamyl-folate(THF)  (extracellular)
   Genes: GGH

66. (No1) (HMR_8132No1)
   4 H2O + pentaglutamyl-folate(THF) + 5.763e-06 prot_Q92820 => 4 glutamate + THF  (extracellular)
   Genes: GGH

67. (No1) (HMR_8142No1)
   H2O [lysosome] + heptaglutamyl-folate(THF) [lysosome] + 5.763e-06 prot_Q92820 [extracellular] => glutamate [lysosome] + hexaglutamyl-folate(THF) [lysosome]
   Genes: GGH

68. (No1) (HMR_8138No1)
   H2O [lysosome] + hexaglutamyl-folate(THF) [lysosome] + 5.763e-06 prot_Q92820 [extracellular] => glutamate [lysosome] + pentaglutamyl-folate(THF) [lysosome]
   Genes: GGH

69. (No1) (HMR_8133No1)
   4 H2O [lysosome] + pentaglutamyl-folate(THF) [lysosome] + 5.763e-06 prot_Q92820 [extracellular] => 4 glutamate [lysosome] + THF [lysosome]
   Genes: GGH

70. (No1) (HMR_8143No1)
   5-formyl-THF [cytosol] + ATP [cytosol] + 0.00027778 prot_P49914 [extracellular] => 5,10-methenyl-THF [cytosol] + ADP [cytosol] + Pi [cytosol]
   Genes: MTHFS

71. (No1) (HMR_4442No1)
   5,10-methenyl-THF [cytosol] + NADPH [cytosol] + 2.073e-06 prot_P11586 [extracellular] => 5,10-methylene-THF [cytosol] + NADP+ [cytosol]
   Genes: MTHFD1

72. (No1) (HMR_4446No1)
   5,10-methylene-THF [cytosol] + 2 H+ [cytosol] + NADPH [cytosol] + 1.7361e-06 prot_P42898 [extracellular] => 5-methyl-THF [cytosol] + NADP+ [cytosol]
   Genes: MTHFR

73. (No1) (HMR_4448No1)
   5,10-methylene-THF [cytosol] + 2 H+ [cytosol] + NADH [cytosol] + 1.7361e-06 prot_P42898 [extracellular] => 5-methyl-THF [cytosol] + NAD+ [cytosol]
   Genes: MTHFR

74. (reversible) (No1) (HMR_4442_REVNo1)
   5,10-methylene-THF [cytosol] + NADP+ [cytosol] + 2.7778e-05 prot_P11586 [extracellular] => 5,10-methenyl-THF [cytosol] + NADPH [cytosol]
   Genes: MTHFD1

75. (No1) (HMR_8144No1)
   5,10-methenyl-THF [cytosol] + NADH [cytosol] + 2.073e-06 prot_P11586 [extracellular] => 5,10-methylene-THF [cytosol] + NAD+ [cytosol]
   Genes: MTHFD1

76. (reversible) (No1) (HMR_8144_REVNo1)
   5,10-methylene-THF [cytosol] + NAD+ [cytosol] + 2.0425e-06 prot_P11586 [extracellular] => 5,10-methenyl-THF [cytosol] + NADH [cytosol]
   Genes: MTHFD1

77. (reversible) (No1) (HMR_4503_REVNo1)
   5,10-methenyl-THF [cytosol] + H2O [cytosol] + 2.073e-06 prot_P11586 [extracellular] => 10-formyl-THF [cytosol] + H+ [cytosol]
   Genes: MTHFD1

78. (No1) (HMR_4336No1)
   10-formyl-THF [cytosol] + H2O [cytosol] + NADP+ [cytosol] + 0.00027778 prot_Q3SY69 [extracellular] => CO2 [cytosol] + H+ [cytosol] + NADPH [cytosol] + THF [cytosol]
   Genes: ALDH1L2

79. (No1) (HMR_4338No1)
   ATP [cytosol] + formate [cytosol] + THF [cytosol] + 4.5687e-05 prot_P11586 [extracellular] => 10-formyl-THF [cytosol] + ADP [cytosol] + Pi [cytosol]
   Genes: MTHFD1

80. (No1) (HMR_4503No1)
   10-formyl-THF [cytosol] + H+ [cytosol] + 2.073e-06 prot_P11586 [extracellular] => 5,10-methenyl-THF [cytosol] + H2O [cytosol]
   Genes: MTHFD1

81. (No1) (HMR_7908No1)
   10-formyl-THF [cytosol] + 4 ATP [cytosol] + 4 glutamate [cytosol] + 0.00023742 prot_Q05932 [extracellular] => 10-formyl-THF-glu(5) [cytosol] + 4 ADP [cytosol] + 4 H+ [cytosol] + 4 Pi [cytosol]
   Genes: FPGS

82. (No1) (HMR_7910No1)
   10-formyl-THF-glu(5) [cytosol] + ATP [cytosol] + glutamate [cytosol] + 0.00023742 prot_Q05932 [extracellular] => 10-formyl-THF-glu(6) [cytosol] + ADP [cytosol] + H+ [cytosol] + Pi [cytosol]
   Genes: FPGS

83. (No1) (HMR_7912No1)
   10-formyl-THF-glu(6) [cytosol] + ATP [cytosol] + glutamate [cytosol] + 0.00023742 prot_Q05932 [extracellular] => 10-formyl-THF-glu(7) [cytosol] + ADP [cytosol] + H+ [cytosol] + Pi [cytosol]
   Genes: FPGS

84. (No1) (HMR_8108No1)
   4 ATP [cytosol] + 4 glutamate [cytosol] + THF [cytosol] + 0.00023742 prot_Q05932 [extracellular] => 4 ADP [cytosol] + 4 H+ [cytosol] + pentaglutamyl-folate(THF) [cytosol] + 4 Pi [cytosol]
   Genes: FPGS

85. (No1) (HMR_8109No1)
   ATP [cytosol] + glutamate [cytosol] + pentaglutamyl-folate(THF) [cytosol] + 0.00023742 prot_Q05932 [extracellular] => ADP [cytosol] + H+ [cytosol] + hexaglutamyl-folate(THF) [cytosol] + Pi [cytosol]
   Genes: FPGS

86. (No1) (HMR_8110No1)
   ATP [cytosol] + glutamate [cytosol] + hexaglutamyl-folate(THF) [cytosol] + 0.00023742 prot_Q05932 [extracellular] => ADP [cytosol] + H+ [cytosol] + heptaglutamyl-folate(THF) [cytosol] + Pi [cytosol]
   Genes: FPGS

87. (reversible) (arm) (arm_HMR_4332_REV)
   NAD+ + THF => pmet_HMR_4332_REV  (cytosol)
   Genes: DHFR2 or DHFR

88. (reversible) (No1) (HMR_4332_REVNo1)
   5.4466e-06 prot_Q86XF0 [extracellular] + pmet_HMR_4332_REV [cytosol] => dihydrofolate [cytosol] + H+ [cytosol] + NADH [cytosol]
   Genes: DHFR2

89. (arm) (arm_HMR_4332)
   dihydrofolate + H+ + NADH => pmet_HMR_4332  (cytosol)
   Genes: DHFR2 or DHFR

90. (No1) (HMR_4332No1)
   pmet_HMR_4332 [cytosol] + 5.4466e-06 prot_Q86XF0 [extracellular] => NAD+ [cytosol] + THF [cytosol]
   Genes: DHFR2

91. (reversible) (arm) (arm_HMR_4333_REV)
   NADP+ + THF => pmet_HMR_4333_REV  (cytosol)
   Genes: DHFR2 or DHFR

92. (reversible) (No1) (HMR_4333_REVNo1)
   5.4466e-06 prot_Q86XF0 [extracellular] + pmet_HMR_4333_REV [cytosol] => dihydrofolate [cytosol] + H+ [cytosol] + NADPH [cytosol]
   Genes: DHFR2

93. (arm) (arm_HMR_4333)
   dihydrofolate + H+ + NADPH => pmet_HMR_4333  (cytosol)
   Genes: DHFR2 or DHFR

94. (No1) (HMR_4333No1)
   5.4466e-06 prot_Q86XF0 [extracellular] + pmet_HMR_4333 [cytosol] => NADP+ [cytosol] + THF [cytosol]
   Genes: DHFR2

95. (No2) (HMR_4333No2)
   5.4466e-06 prot_P00374 [extracellular] + pmet_HMR_4333 [cytosol] => NADP+ [cytosol] + THF [cytosol]
   Genes: DHFR

96. (No1) (HMR_8105No1)
   4 ATP [cytosol] + dihydrofolate [cytosol] + 4 glutamate [cytosol] + 0.00023742 prot_Q05932 [extracellular] => 4 ADP [cytosol] + 4 H+ [cytosol] + pentaglutamyl-folate(DHF) [cytosol] + 4 Pi [cytosol]
   Genes: FPGS

97. (No1) (HMR_8106No1)
   ATP [cytosol] + glutamate [cytosol] + pentaglutamyl-folate(DHF) [cytosol] + 0.00023742 prot_Q05932 [extracellular] => ADP [cytosol] + H+ [cytosol] + hexaglutamyl-folate(DHF) [cytosol] + Pi [cytosol]
   Genes: FPGS

98. (No1) (HMR_8107No1)
   ATP [cytosol] + glutamate [cytosol] + hexaglutamyl-folate(DHF) [cytosol] + 0.00023742 prot_Q05932 [extracellular] => ADP [cytosol] + H+ [cytosol] + heptaglutamyl-folate(DHF) [cytosol] + Pi [cytosol]
   Genes: FPGS

99. (reversible) (arm) (arm_HMR_4654_REV)
   dihydrofolate + NAD+ => pmet_HMR_4654_REV  (cytosol)
   Genes: DHFR2 or DHFR

100. (reversible) (No1) (HMR_4654_REVNo1)
   5.4466e-06 prot_Q86XF0 [extracellular] + pmet_HMR_4654_REV [cytosol] => folate [cytosol] + NADH [cytosol]
   Genes: DHFR2

101. (arm) (arm_HMR_4654)
   folate + NADH => pmet_HMR_4654  (cytosol)
   Genes: DHFR2 or DHFR

102. (No1) (HMR_4654No1)
   0.0002572 prot_Q86XF0 [extracellular] + pmet_HMR_4654 [cytosol] => dihydrofolate [cytosol] + NAD+ [cytosol]
   Genes: DHFR2

103. (reversible) (arm) (arm_HMR_4655_REV)
   dihydrofolate + NADP+ => pmet_HMR_4655_REV  (cytosol)
   Genes: DHFR2 or DHFR

104. (reversible) (No1) (HMR_4655_REVNo1)
   5.4466e-06 prot_Q86XF0 [extracellular] + pmet_HMR_4655_REV [cytosol] => folate [cytosol] + NADPH [cytosol]
   Genes: DHFR2

105. (arm) (arm_HMR_4655)
   folate + NADPH => pmet_HMR_4655  (cytosol)
   Genes: DHFR2 or DHFR

106. (No1) (HMR_4655No1)
   5.4466e-06 prot_Q86XF0 [extracellular] + pmet_HMR_4655 [cytosol] => dihydrofolate [cytosol] + NADP+ [cytosol]
   Genes: DHFR2

107. (No2) (HMR_4655No2)
   5.4466e-06 prot_P00374 [extracellular] + pmet_HMR_4655 [cytosol] => dihydrofolate [cytosol] + NADP+ [cytosol]
   Genes: DHFR

108. (reversible) (No2) (HMR_4655_REVNo2)
   5.4466e-06 prot_P00374 [extracellular] + pmet_HMR_4655_REV [cytosol] => folate [cytosol] + NADPH [cytosol]
   Genes: DHFR

109. (No2) (HMR_4654No2)
   0.0002572 prot_P00374 [extracellular] + pmet_HMR_4654 [cytosol] => dihydrofolate [cytosol] + NAD+ [cytosol]
   Genes: DHFR

110. (reversible) (No2) (HMR_4654_REVNo2)
   5.4466e-06 prot_P00374 [extracellular] + pmet_HMR_4654_REV [cytosol] => folate [cytosol] + NADH [cytosol]
   Genes: DHFR

111. (reversible) (No2) (HMR_4333_REVNo2)
   5.4466e-06 prot_P00374 [extracellular] + pmet_HMR_4333_REV [cytosol] => dihydrofolate [cytosol] + H+ [cytosol] + NADPH [cytosol]
   Genes: DHFR

112. (No2) (HMR_4332No2)
   pmet_HMR_4332 [cytosol] + 5.4466e-06 prot_P00374 [extracellular] => NAD+ [cytosol] + THF [cytosol]
   Genes: DHFR

113. (reversible) (No2) (HMR_4332_REVNo2)
   5.4466e-06 prot_P00374 [extracellular] + pmet_HMR_4332_REV [cytosol] => dihydrofolate [cytosol] + H+ [cytosol] + NADH [cytosol]
   Genes: DHFR

114. (No1) (HMR_8758No1)
   formate [cytosol] + NAD+ [cytosol] + 0.00027778 prot_Q3SY69 [extracellular] => CO2 [cytosol] + NADH [cytosol]
   Genes: ALDH1L2

115. (No1) (HMR_3925No1)
   dihydrobiopterin [cytosol] + H+ [cytosol] + NADH [cytosol] + 9.9206e-07 prot_P09417 [extracellular] => NAD+ [cytosol] + tetrahydrobiopterin [cytosol]
   Genes: QDPR

116. (reversible) (No1) (HMR_3925_REVNo1)
   NAD+ [cytosol] + tetrahydrobiopterin [cytosol] + 1.3889e-06 prot_P09417 [extracellular] => dihydrobiopterin [cytosol] + H+ [cytosol] + NADH [cytosol]
   Genes: QDPR

Genes: QDPR, DHFR2, DHFR, ALDH1L2, MTHFD1, MTHFD2, MTHFD1L, MTHFD2L, PRPF31, MTHFR, DLD, GCSH, AMT, GLDC, MTHFS, MOCS1, MOCS2, GPHN, FPGS, GGH